One subsystem of 1260918.5 (emmamglass/ProbioticsAndWomensHealth), a genome-scale metabolic model of Mycobacterium fragae: 5 reactions and 15 genes.
The model file names no subsystems; reactions are grouped by the subsystem or pathway that their identifiers have in BiGG, VMH, KEGG or MetaCyc, so a group may be only a fragment of its pathway.
Identifiers like mdu:MDUV_00200 are KEGG genes, often of other species, which seem to stand in for this genome's matching genes.

1. 2,5-Diaminohexanoate:NAD+ oxidoreductase (deaminating), EC 1.4.1.12
   2,5-Diaminohexanoate + H2O + NAD ⇌ 2-Amino-5-oxohexanoate + NADH + NH3 + H+  (cytosol)
   Genes: mdu:MDUV_00200 or mfj:MFLOJ_25310 or mnv:MNVI_45380 or mxe:MYXE_03370 or mter:4434518_00994 or mfj:MFLOJ_58450 or mmi:MMAR_0386 or mmal:CKJ54_07795 or mnv:MNVI_08300 or mchi:AN480_10915

2. 2,5-Diaminohexanoate:NADP+ oxidoreductase (deaminating), EC 1.4.1.12
   H2O + NADP + 2,5-Diaminohexanoate ⇌ NADPH + NH3 + H+ + 2-Amino-5-oxohexanoate  (cytosol)
   Genes: mdu:MDUV_00200 or mfj:MFLOJ_25310 or mnv:MNVI_45380 or mxe:MYXE_03370 or mter:4434518_00994 or mfj:MFLOJ_58450 or mmi:MMAR_0386 or mmal:CKJ54_07795 or mnv:MNVI_08300 or mchi:AN480_10915

3. L-lysine 6-monooxygenase (NADPH), EC 1.14.13.59
   NADPH + O2 + L-Lysine → N6-Hydroxy-L-lysine + H2O + NADP  (cytosol)
   Genes: chro:CXB49_00465

4. Acetyl-CoA:N6-hydroxy-L-lysine 6-acetyltransferase, EC 2.3.1.102
   Acetyl-CoA + N6-Hydroxy-L-lysine → N6-Acetyl-N6-hydroxylysine + CoA  (cytosol)
   Genes: cox:E0W60_02340

5. glutarate-semialdehyde:NAD+ oxidoreductase, EC 1.2.1.20
   5-Oxopentanoate + H2O + NAD ⇌ Glutarate + NADH + 2 H+  (cytosol)
   Genes: nmg:Nmag_4095 or mnv:MNVI_19830 or mnv:MNVI_19790

Subsystem: Lysine degradation